Pathway: Biosynthesis of various other secondary metabolites - Pseudoalteromonas sp. NC201
KEGG pathway psen00997
Organism: Pseudoalteromonas sp. NC201 (Prokaryotes > Bacteria > other Gammaproteobacteria > Pseudoalteromonas)
Genes are placed on KEGG's reference pathway by orthology. The organism may not use every step.
Class: Metabolism > Biosynthesis of other secondary metabolites

Paerucumarin biosynthesis, tyrosine => paerucumarin (module M01068, partly present):
(1) L-Tyrosine => (2S)-3-(4-Hydroxyphenyl)-2-isocyanopropanoate. L-Tyrosine + D-Ribulose 5-phosphate <=> (2S)-3-(4-Hydroxyphenyl)-2-isocyanopropanoate + Hydroxyacetone + Formaldehyde + Orthophosphate + H2O (R12150, EC 4.1.99.24). Catalysed by L-tyrosine isonitrile synthase: PNC201_02365.
(2) (2S)-3-(4-Hydroxyphenyl)-2-isocyanopropanoate => (2E)-3-(4-Hydroxyphenyl)-2-isocyanoprop-2-enoate. (2S)-3-(4-Hydroxyphenyl)-2-isocyanopropanoate + 2-Oxoglutarate + Oxygen <=> (2E)-3-(4-Hydroxyphenyl)-2-isocyanoprop-2-enoate + Succinate + CO2 + H2O (R12081, EC 1.14.20.9). Catalysed by L-tyrosine isonitrile desaturase/decarboxylase: carC (PNC201_02370).
(3) (2E)-3-(4-Hydroxyphenyl)-2-isocyanoprop-2-enoate => Paerucumarin. Reaction R12884. No gene is listed for this step.

Further reactions:
  N6-Hydroxy-L-lysine => N6-Acetyl-N6-hydroxy-L-lysine. Acetyl-CoA + N6-Hydroxy-L-lysine <=> CoA + N6-Acetyl-N6-hydroxy-L-lysine (R03168, EC 2.3.1.102). Catalysed by acetyl CoA:N6-hydroxylysine acetyl transferase: iucB (PNC201_03590).
